Biosynthesis of secondary metabolites - Methanolobus psychrophilus (part 2 of 2)
KEGG pathway mpy01110
Organism: Methanolobus psychrophilus (Prokaryotes > Archaea > Methanobacteriota > Methanolobus)
The steps and any description are KEGG's general ones. This genome's genes are matched to them by orthology.

## Further reactions
* L-Aspartate <=> Oxaloacetate. L-Aspartate + 2-Oxoglutarate <=> Oxaloacetate + L-Glutamate (R00355, EC 2.6.1.1). Catalysed by aspartate aminotransferase: Mpsy_1624, Mpsy_2918.
* Glycerone phosphate <=> sn-Glycerol 1-phosphate. sn-Glycerol 1-phosphate + NAD+ <=> Glycerone phosphate + NADH + H+ (R05679, EC 1.1.1.261). Catalysed by glycerol-1-phosphate dehydrogenase [NAD(P)+]: Mpsy_0964.
* sn-Glycerol 1-phosphate <=> 3-(O-Geranylgeranyl)-sn-glycerol 1-phosphate. Geranylgeranyl diphosphate + sn-Glycerol 1-phosphate <=> Diphosphate + 3-(O-Geranylgeranyl)-sn-glycerol 1-phosphate (R04158, EC 2.5.1.41). Catalysed by phosphoglycerol geranylgeranyltransferase: Mpsy_1329.
* 3-(O-Geranylgeranyl)-sn-glycerol 1-phosphate <=> 2,3-Bis-(O-geranylgeranyl)-sn-glycerol 1-phosphate. Geranylgeranyl diphosphate + 3-(O-Geranylgeranyl)-sn-glycerol 1-phosphate <=> Diphosphate + 2,3-Bis-(O-geranylgeranyl)-sn-glycerol 1-phosphate (R04520, EC 2.5.1.42). Catalysed by geranylgeranylglycerol-phosphate geranylgeranyltransferase: ubiA (Mpsy_1283), ubiA2 (Mpsy_1441).
* 2,3-Bis-(O-geranylgeranyl)-sn-glycerol 1-phosphate <=> CDP-2,3-bis-(O-geranylgeranyl)-sn-glycerol. CTP + 2,3-Bis-(O-geranylgeranyl)-sn-glycerol 1-phosphate <=> Diphosphate + CDP-2,3-bis-(O-geranylgeranyl)-sn-glycerol (R08966, EC 2.7.7.67). Catalysed by CDP-2,3-bis-(O-geranylgeranyl)-sn-glycerol synthase: Mpsy_1082.
* CDP-2,3-bis-(O-geranylgeranyl)-sn-glycerol <=> 2,3-Bis-(O-geranylgeranyl)-sn-glycero-1-phospho-L-serine. CDP-2,3-bis-(O-geranylgeranyl)-sn-glycerol + L-Serine <=> CMP + 2,3-Bis-(O-geranylgeranyl)-sn-glycero-1-phospho-L-serine (R10255, EC 2.7.8.38). Catalysed by archaetidylserine synthase: Mpsy_2327.
* 2,3-Bis-(O-geranylgeranyl)-sn-glycerol 1-phosphate <=> 2,3-Bis-(O-phytanyl)-sn-glycerol 1-phosphate. 2,3-Bis-(O-phytanyl)-sn-glycerol 1-phosphate + 8 NAD+ <=> 2,3-Bis-(O-geranylgeranyl)-sn-glycerol 1-phosphate + 8 NADH + 8 H+ (R10325, EC 1.3.1.101). Catalysed by digeranylgeranylglycerophospholipid reductase: Mpsy_0099, Mpsy_1026, Mpsy_1467, Mpsy_2554.
* 2,3-Bis-(O-geranylgeranyl)-sn-glycerol 1-phosphate <=> 2,3-Bis-(O-phytanyl)-sn-glycerol 1-phosphate. 2,3-Bis-(O-phytanyl)-sn-glycerol 1-phosphate + 8 NADP+ <=> 2,3-Bis-(O-geranylgeranyl)-sn-glycerol 1-phosphate + 8 NADPH + 8 H+ (R10326, EC 1.3.1.101). Catalysed by digeranylgeranylglycerophospholipid reductase: Mpsy_0099, Mpsy_1026, Mpsy_1467, Mpsy_2554.
* 2,3-Bis-(O-geranylgeranyl)-sn-glycerol 1-phosphate <=> 2,3-Bis-(O-phytanyl)-sn-glycerol 1-phosphate. 2,3-Bis-(O-phytanyl)-sn-glycerol 1-phosphate + Acceptor <=> 2,3-Bis-(O-geranylgeranyl)-sn-glycerol 1-phosphate + Reduced acceptor (R10331, EC 1.3.7.11). Catalysed by digeranylgeranylglycerophospholipid reductase: Mpsy_0099, Mpsy_1026, Mpsy_1467, Mpsy_2554.
* Glycerone phosphate <=> sn-Glycerol 1-phosphate. sn-Glycerol 1-phosphate + NADP+ <=> Glycerone phosphate + NADPH + H+ (R05680, EC 1.1.1.261). Catalysed by glycerol-1-phosphate dehydrogenase [NAD(P)+]: Mpsy_0964.
* Pyruvate <=> Phosphoenolpyruvate. ATP + Pyruvate + H2O <=> AMP + Phosphoenolpyruvate + Orthophosphate (R00199, EC 2.7.9.2). Catalysed by pyruvate, water dikinase: Mpsy_0943, Mpsy_1544.
* Pyruvate <=> Phosphoenolpyruvate. ATP + Pyruvate <=> ADP + Phosphoenolpyruvate (R00200, EC 2.7.1.40). Catalysed by pyruvate kinase: Mpsy_1041.
* Pyruvate <=> Acetyl-CoA. 2 Reduced ferredoxin + Acetyl-CoA + CO2 + 2 H+ <=> 2 Oxidized ferredoxin + Pyruvate + CoA (R01196, EC 1.2.7.1, 1.2.7.11). Catalysed by pyruvate ferredoxin oxidoreductase alpha subunit: Mpsy_1765; pyruvate ferredoxin oxidoreductase beta subunit: Mpsy_1764; pyruvate ferredoxin oxidoreductase delta subunit: Mpsy_1766; pyruvate ferredoxin oxidoreductase gamma subunit: Mpsy_1767; 2-oxoglutarate/2-oxoacid ferredoxin oxidoreductase subunit alpha: Mpsy_2769; 2-oxoglutarate/2-oxoacid ferredoxin oxidoreductase subunit beta: Mpsy_2770.
* 4-Coumarate <=> 4-Hydroxystyrene. 4-Coumarate <=> 4-Hydroxystyrene + CO2 (R02952, EC 4.1.1.102). Catalysed by flavin prenyltransferase: Mpsy_2102.
* Sinapyl alcohol <=> Syringyl lignin (R03919, EC 1.11.1.21). Catalysed by catalase-peroxidase: Mpsy_0021.
* L-Tyrosine <=> 3-(4-Hydroxyphenyl)pyruvate. L-Tyrosine + 2-Oxoglutarate <=> 3-(4-Hydroxyphenyl)pyruvate + L-Glutamate (R00734, EC 2.6.1.1, 2.6.1.9). Catalysed by aspartate aminotransferase: Mpsy_1624, Mpsy_2918; histidinol-phosphate aminotransferase: Mpsy_2325.
* L-Tyrosine <=> Tyramine. L-Tyrosine <=> Tyramine + CO2 (R00736, EC 4.1.1.25). Catalysed by tyrosine decarboxylase / aspartate 1-decarboxylase: Mpsy_1730.
* Coniferyl alcohol <=> Guaiacyl lignin (R02596, EC 1.11.1.21). Catalysed by catalase-peroxidase: Mpsy_0021.
* 4-Coumaryl alcohol <=> p-Hydroxyphenyl lignin (R04007, EC 1.11.1.21). Catalysed by catalase-peroxidase: Mpsy_0021.
* Geranylgeranyl diphosphate <=> all-trans-Pentaprenyl diphosphate. Geranylgeranyl diphosphate + Isopentenyl diphosphate <=> all-trans-Pentaprenyl diphosphate + Diphosphate (R07475, EC 2.5.1.81). Catalysed by geranylfarnesyl diphosphate synthase: Mpsy_2497.
* Menaquinone <=> Menaquinol. Menaquinone + H+ + NADH <=> Menaquinol + NAD+ (R02964, EC 1.6.5.2). Catalysed by NAD(P)H dehydrogenase (quinone): Mpsy_0036, Mpsy_2849; NAD(P)H dehydrogenase (quinone): Mpsy_1980.
* Phylloquinol <=> Phylloquinone. Phylloquinone + NADH + H+ <=> Phylloquinol + NAD+ (R03816, EC 1.6.5.2). Catalysed by NAD(P)H dehydrogenase (quinone): Mpsy_0036, Mpsy_2849; NAD(P)H dehydrogenase (quinone): Mpsy_1980.
* (S)-2-Acetolactate <=> (R)-Acetoin. (S)-2-Acetolactate <=> (R)-Acetoin + CO2 (R02948, EC 4.1.1.5). Catalysed by acetolactate decarboxylase: Mpsy_0051.
* 2-Oxoglutarate <=> (R)-2-Hydroxybutane-1,2,4-tricarboxylate. Acetyl-CoA + H2O + 2-Oxoglutarate <=> (R)-2-Hydroxybutane-1,2,4-tricarboxylate + CoA (R00271, EC 2.3.3.14). Catalysed by methanogen homocitrate synthase: Mpsy_2899.
* (R)-2-Hydroxybutane-1,2,4-tricarboxylate <=> (Z)-But-1-ene-1,2,4-tricarboxylate. (R)-2-Hydroxybutane-1,2,4-tricarboxylate <=> (Z)-But-1-ene-1,2,4-tricarboxylate + H2O (R03444, EC 4.2.1.114). Catalysed by methanogen homoaconitase large subunit: Mpsy_2821; methanogen homoaconitase small subunit: Mpsy_2354.
* 2-Oxoglutarate <=> Succinyl-CoA. 2 Reduced ferredoxin + Succinyl-CoA + CO2 + 2 H+ <=> 2 Oxidized ferredoxin + 2-Oxoglutarate + CoA (R01197, EC 1.2.7.11, 1.2.7.3). Catalysed by 2-oxoglutarate/2-oxoacid ferredoxin oxidoreductase subunit alpha: Mpsy_2769; 2-oxoglutarate/2-oxoacid ferredoxin oxidoreductase subunit beta: Mpsy_2770.
* L-Glutamate <=> 2-Oxoglutarate. 2 L-Glutamate + NADP+ <=> L-Glutamine + 2-Oxoglutarate + NADPH + H+ (R00114, EC 1.4.1.13). Catalysed by glutamate synthase (NADPH) small chain: Mpsy_2379.
* L-Glutamate <=> L-Glutamyl 5-phosphate. ATP + L-Glutamate <=> ADP + L-Glutamyl 5-phosphate (R00239, EC 2.7.2.11). Catalysed by glutamate 5-kinase: Mpsy_1152.
* L-Glutamate <=> N-Acetyl-L-glutamate. Acetyl-CoA + L-Glutamate <=> CoA + N-Acetyl-L-glutamate (R00259, EC 2.3.1.1). Catalysed by amino-acid N-acetyltransferase: Mpsy_1378, Mpsy_2078; glutamate N-acetyltransferase / amino-acid N-acetyltransferase: Mpsy_1165.
* N-Acetyl-L-glutamate <=> N-Acetyl-L-glutamate 5-phosphate. ATP + N-Acetyl-L-glutamate <=> ADP + N-Acetyl-L-glutamate 5-phosphate (R02649, EC 2.7.2.8). Catalysed by acetylglutamate kinase: Mpsy_1385.
* 3-Phospho-D-glycerate <=> 3-Phospho-D-glyceroyl phosphate. ATP + 3-Phospho-D-glycerate <=> ADP + 3-Phospho-D-glyceroyl phosphate (R01512, EC 2.7.2.3). Catalysed by phosphoglycerate kinase: Mpsy_1179.
* 3-Phospho-D-glycerate <=> 3-Phosphonooxypyruvate. 3-Phospho-D-glycerate + NAD+ <=> 3-Phosphonooxypyruvate + NADH + H+ (R01513, EC 1.1.1.95). Catalysed by D-3-phosphoglycerate dehydrogenase / 2-oxoglutarate reductase: Mpsy_0873.
* L-Serine <=> O-Phospho-L-serine. O-Phospho-L-serine + H2O <=> L-Serine + Orthophosphate (R00582, EC 3.1.3.3). Catalysed by phosphoserine phosphatase: Mpsy_1460.
* 2-(2'-Methylthio)ethylmalic acid <=> 3-(2'-Methylthio)ethylmalic acid (R08620, EC 4.2.1.170). Catalysed by 3-isopropylmalate/(R)-2-methylmalate dehydratase large subunit: Mpsy_1620.
* 2-Oxo-5-methylthiopentanoic acid <=> Homomethionine. 2-Oxo-5-methylthiopentanoic acid + L-Amino acid <=> Homomethionine + 2-Oxo acid (R08622, EC 2.6.1.-). Catalysed by branched-chain amino acid aminotransferase: Mpsy_1548.
* L-Homocysteine <=> L-Methionine. 5-Methyltetrahydropteroyltri-L-glutamate + L-Homocysteine <=> Tetrahydropteroyltri-L-glutamate + L-Methionine (R04405, EC 2.1.1.14). Catalysed by 5-methyltetrahydropteroyltriglutamate--homocysteine methyltransferase: Mpsy_1780.
* D-Glycerate <=> 2-Phospho-D-glycerate. D-Glycerate + ATP <=> 2-Phospho-D-glycerate + ADP (R08572, EC 2.7.1.165). Catalysed by glycerate 2-kinase: Mpsy_1031.
* 2-Phospho-D-glycerate <=> Phosphoenolpyruvate. 2-Phospho-D-glycerate <=> Phosphoenolpyruvate + H2O (R00658, EC 4.2.1.11). Catalysed by enolase 1/2/3: eno (Mpsy_1274).
* 2-Phospho-D-glycerate <=> 3-Phospho-D-glycerate (R01518, EC 5.4.2.12). Catalysed by 2,3-bisphosphoglycerate-independent phosphoglycerate mutase: Mpsy_0213, Mpsy_1562; 2,3-bisphosphoglycerate-independent phosphoglycerate mutase: Mpsy_2177.
* Ammonia <=> L-Glutamine. L-Glutamine + H2O <=> L-Glutamate + Ammonia (R00256, EC 3.5.1.2, 6.3.5.5). Catalysed by carbamoyl-phosphate synthase large subunit: Mpsy_2361, carB; carbamoyl-phosphate synthase small subunit: Mpsy_2935; phosphoribosylformylglycinamidine synthase subunit PurQ / glutaminase: Mpsy_0418.
* L-Proline <=> (S)-1-Pyrroline-5-carboxylate. L-Proline + NAD+ <=> (S)-1-Pyrroline-5-carboxylate + NADH + H+ (R01248, EC 1.5.1.2). Catalysed by pyrroline-5-carboxylate reductase: Mpsy_2072.
* L-Proline <=> (S)-1-Pyrroline-5-carboxylate. L-Proline + NADP+ <=> (S)-1-Pyrroline-5-carboxylate + NADPH + H+ (R01251, EC 1.5.1.2). Catalysed by pyrroline-5-carboxylate reductase: Mpsy_2072.
* Phosphatidylserine <=> Phosphatidylethanolamine. Phosphatidylserine <=> Phosphatidylethanolamine + CO2 (R02055, EC 4.1.1.65). Catalysed by phosphatidylserine decarboxylase: Mpsy_2328.
* ADP <=> ATP. ATP + NDP <=> ADP + Nucleoside triphosphate (R00331, EC 2.7.4.6). Catalysed by nucleoside-diphosphate kinase: ndk (Mpsy_2860).
* L-Glutamate 5-semialdehyde <=> L-Glutamyl 5-phosphate. L-Glutamate 5-semialdehyde + Orthophosphate + NADP+ <=> L-Glutamyl 5-phosphate + NADPH + H+ (R03313, EC 1.2.1.41). Catalysed by glutamate-5-semialdehyde dehydrogenase: proA (Mpsy_1151).
* N-Acetyl-L-glutamate 5-semialdehyde <=> N-Acetyl-L-glutamate 5-phosphate. N-Acetyl-L-glutamate 5-semialdehyde + Orthophosphate + NADP+ <=> N-Acetyl-L-glutamate 5-phosphate + NADPH + H+ (R03443, EC 1.2.1.38). Catalysed by N-acetyl-gamma-glutamyl-phosphate reductase: Mpsy_1164.
* L-Ornithine <=> Putrescine. L-Ornithine <=> Putrescine + CO2 (R00670, EC 4.1.1.17). Catalysed by ornithine decarboxylase: Mpsy_0332.
* D-Fructose 6-phosphate <=> D-Fructose 1,6-bisphosphate. ATP + D-Fructose 6-phosphate <=> ADP + D-Fructose 1,6-bisphosphate (R00756, EC 2.7.1.11). Catalysed by 6-phosphofructokinase 2: Mpsy_0697.
* D-Fructose 1,6-bisphosphate <=> Glycerone phosphate + D-Glyceraldehyde 3-phosphate (R01068, EC 4.1.2.13). Catalysed by fructose-bisphosphate aldolase / 6-deoxy-5-ketofructose 1-phosphate synthase: Mpsy_1203; fructose-bisphosphate aldolase / 2-amino-3,7-dideoxy-D-threo-hept-6-ulosonate synthase: Mpsy_1418, Mpsy_1446.
* D-Glyceraldehyde 3-phosphate <=> Glycerone phosphate (R01015, EC 5.3.1.1). Catalysed by triosephosphate isomerase (TIM): Mpsy_1424.
* D-Glyceraldehyde 3-phosphate <=> 3-Phospho-D-glyceroyl phosphate. D-Glyceraldehyde 3-phosphate + Orthophosphate + NAD+ <=> 3-Phospho-D-glyceroyl phosphate + NADH + H+ (R01061, EC 1.2.1.59). Catalysed by glyceraldehyde-3-phosphate dehydrogenase (NAD(P)+) (phosphorylating): Mpsy_2902.
* D-Glyceraldehyde 3-phosphate <=> 3-Phospho-D-glyceroyl phosphate. D-Glyceraldehyde 3-phosphate + Orthophosphate + NADP+ <=> 3-Phospho-D-glyceroyl phosphate + NADPH + H+ (R01063, EC 1.2.1.59). Catalysed by glyceraldehyde-3-phosphate dehydrogenase (NAD(P)+) (phosphorylating): Mpsy_2902.
* D-Ribose 5-phosphate <=> 5-Phospho-alpha-D-ribose 1-diphosphate. ATP + D-Ribose 5-phosphate <=> AMP + 5-Phospho-alpha-D-ribose 1-diphosphate (R01049, EC 2.7.6.1). Catalysed by ribose-phosphate pyrophosphokinase: Mpsy_1614.
* D-Ribose 5-phosphate <=> D-Ribulose 5-phosphate (R01056, EC 5.3.1.6). Catalysed by ribose 5-phosphate isomerase A: Mpsy_0045.
* D-Fructose 6-phosphate <=> D-Fructose 1,6-bisphosphate. D-Fructose 1,6-bisphosphate + H2O <=> D-Fructose 6-phosphate + Orthophosphate (R00762, EC 3.1.3.11). Catalysed by fructose-1,6-bisphosphatase II: Mpsy_1189.
* D-Fructose 1,6-bisphosphate <=> 6-Deoxy-5-ketofructose 1-phosphate. Methylglyoxal + D-Fructose 1,6-bisphosphate <=> D-Glyceraldehyde 3-phosphate + 6-Deoxy-5-ketofructose 1-phosphate (R10049, EC 2.2.1.11). Catalysed by fructose-bisphosphate aldolase / 6-deoxy-5-ketofructose 1-phosphate synthase: Mpsy_1203.
* L-Aspartate 4-semialdehyde + 6-Deoxy-5-ketofructose 1-phosphate <=> 2-Amino-3,7-dideoxy-D-threo-hept-6-ulosonic acid. L-Aspartate 4-semialdehyde + 6-Deoxy-5-ketofructose 1-phosphate <=> 2-Amino-3,7-dideoxy-D-threo-hept-6-ulosonic acid + Hydroxypyruvaldehyde phosphate (R08568, EC 2.2.1.10). Catalysed by fructose-bisphosphate aldolase / 2-amino-3,7-dideoxy-D-threo-hept-6-ulosonate synthase: Mpsy_1418, Mpsy_1446.
* 2-Amino-3,7-dideoxy-D-threo-hept-6-ulosonic acid <=> 3-Dehydroquinate. 2-Amino-3,7-dideoxy-D-threo-hept-6-ulosonic acid + H2O + NAD+ <=> 3-Dehydroquinate + Ammonia + NADH + H+ (R08569, EC 1.4.1.24). Catalysed by 3-dehydroquinate synthase II: Mpsy_1419.
* D-Fructose 6-phosphate <=> D-Fructose 1,6-bisphosphate. ADP + D-Fructose 6-phosphate <=> AMP + D-Fructose 1,6-bisphosphate (R05805, EC 2.7.1.146). Catalysed by ADP-dependent phosphofructokinase/glucokinase: Mpsy_1159, Mpsy_1160.
* Sirohydrochlorin <=> Nickel-sirohydrochlorin. Sirohydrochlorin + Nickel(2+) <=> Nickel-sirohydrochlorin + 2 H+ (R11626, EC 4.99.1.11). Catalysed by sirohydrochlorin cobalto/nickelchelatase: Mpsy_2755.
* Nickel-sirohydrochlorin <=> Nickel-sirohydrochlorin a,c-diamide. Nickel-sirohydrochlorin + 2 ATP + 2 L-Glutamine + 2 H2O <=> Nickel-sirohydrochlorin a,c-diamide + 2 ADP + 2 L-Glutamate + 2 Orthophosphate (R11627, EC 6.3.5.12). Catalysed by Ni-sirohydrochlorin a,c-diamide synthase: Mpsy_0957.
* Nickel-sirohydrochlorin a,c-diamide <=> 15,17(3)-Seco-F430-17(3)-acid. ATP + Nickel-sirohydrochlorin a,c-diamide + 3 Reduced acceptor + H2O <=> ADP + Orthophosphate + 15,17(3)-Seco-F430-17(3)-acid + 3 Acceptor (R11628, EC 6.3.3.7). Catalysed by Ni-sirohydrochlorin a,c-diamide reductive cyclase subunit CfbC: Mpsy_0958; Ni-sirohydrochlorin a,c-diamide reductive cyclase subunit CfbD: Mpsy_0959.
* 15,17(3)-Seco-F430-17(3)-acid <=> Coenzyme F430. 15,17(3)-Seco-F430-17(3)-acid + ATP <=> Coenzyme F430 + ADP + Orthophosphate (R11629, EC 6.4.1.9). Catalysed by coenzyme F430 synthetase: Mpsy_0961.
* Indole <=> L-Tryptophan. L-Serine + Indole <=> L-Tryptophan + H2O (R00674, EC 4.2.1.20). Catalysed by tryptophan synthase alpha chain: trpA; tryptophan synthase beta chain: Mpsy_0487; tryptophan synthase beta chain: Mpsy_2700.
* L-Arginine <=> Agmatine. L-Arginine <=> Agmatine + CO2 (R00566, EC 4.1.1.19). Catalysed by arginine decarboxylase: Mpsy_3111.
* Agmatine <=> Putrescine. Agmatine + H2O <=> Putrescine + Urea (R01157, EC 3.5.3.11). Catalysed by agmatinase: Mpsy_1580.
* Prephenate <=> 3-(4-Hydroxyphenyl)pyruvate. Prephenate + NAD+ <=> 3-(4-Hydroxyphenyl)pyruvate + CO2 + NADH + H+ (R01728, EC 1.3.1.12). Catalysed by prephenate dehydrogenase: Mpsy_1422.
* Isocitrate <=> 2-Oxoglutarate. Isocitrate + NAD+ <=> 2-Oxoglutarate + CO2 + NADH + H+ (R00709, EC 1.1.1.41). Catalysed by isocitrate dehydrogenase (NAD+): Mpsy_1029.
* (S)-Malate <=> Fumarate. (S)-Malate <=> Fumarate + H2O (R01082, EC 4.2.1.2). Catalysed by fumarate hydratase subunit alpha: Mpsy_0837; fumarate hydratase subunit beta: Mpsy_0838.
* D-Glucose 1-phosphate <=> alpha-D-Glucose 6-phosphate (R00959, EC 5.4.2.2). Catalysed by phosphomannomutase / phosphoglucomutase: Mpsy_2076.
* alpha-D-Glucose 6-phosphate <=> beta-D-Glucose 6-phosphate (R02739, EC 5.3.1.9). Catalysed by glucose-6-phosphate isomerase, archaeal: Mpsy_2160.
* alpha-D-Glucose 6-phosphate <=> beta-D-Fructose 6-phosphate (R02740, EC 5.3.1.9). Catalysed by glucose-6-phosphate isomerase, archaeal: Mpsy_2160.
* alpha-D-Glucose 6-phosphate <=> D-Fructose 6-phosphate (R13199, EC 5.3.1.9). Catalysed by glucose-6-phosphate isomerase, archaeal: Mpsy_2160.
* D-Glucose 1-phosphate <=> D-Glucose 6-phosphate (R08639, EC 5.4.2.2). Catalysed by phosphomannomutase / phosphoglucomutase: Mpsy_2076.
* D-Glucose 6-phosphate <=> D-Fructose 6-phosphate (R00771, EC 5.3.1.9). Catalysed by glucose-6-phosphate isomerase, archaeal: Mpsy_2160.
* D-Glucose 6-phosphate <=> 1D-myo-Inositol 3-phosphate (R07324, EC 5.5.1.4). Catalysed by myo-inositol-1-phosphate synthase: Mpsy_2024.
* 1D-myo-Inositol 3-phosphate <=> myo-Inositol. 1D-myo-Inositol 3-phosphate + H2O <=> myo-Inositol + Orthophosphate (R01187, EC 3.1.3.25). Catalysed by myo-inositol-1(or 4)-monophosphatase: Mpsy_2901.
* Starch <=> D-Glucose 1-phosphate. Starch + Orthophosphate <=> Amylose + D-Glucose 1-phosphate (R02111, EC 2.4.1.1). Catalysed by glycogen phosphorylase: glgP (Mpsy_0698).
* Starch <=> Maltose + Dextrin. Starch <=> Dextrin + Maltose (R02112, EC 3.2.1.1). Catalysed by alpha-amylase: Mpsy_0785; alpha-amylase: Mpsy_0786.
* Maltodextrin <=> Maltose. Maltodextrin + H2O <=> Maltose (R11262, EC 3.2.1.1). Catalysed by alpha-amylase: Mpsy_0785; alpha-amylase: Mpsy_0786.
* L-Homoserine <=> O-Succinyl-L-homoserine. Succinyl-CoA + L-Homoserine <=> CoA + O-Succinyl-L-homoserine (R01777, EC 2.3.1.46). Catalysed by homoserine O-acetyltransferase/O-succinyltransferase: Mpsy_0121.
* Succinate <=> Fumarate. Fumarate + Coenzyme M + Coenzyme B <=> Succinate + Coenzyme M 7-mercaptoheptanoylthreonine-phosphate heterodisulfide (R10660, EC 1.3.4.1). Catalysed by fumarate reductase (CoM/CoB) subunit B: Mpsy_1801.
* AMP <=> ADP. ATP + AMP <=> 2 ADP (R00127, EC 2.7.4.3). Catalysed by adenylate kinase: adk (Mpsy_1122); adenylate kinase: Mpsy_2045.
* IMP <=> 1-(5'-Phosphoribosyl)-5-formamido-4-imidazolecarboxamide. IMP + H2O <=> 1-(5'-Phosphoribosyl)-5-formamido-4-imidazolecarboxamide (R01127, EC 3.5.4.10). Catalysed by phosphoribosylaminoimidazolecarboxamide formyltransferase / IMP cyclohydrolase: purH (Mpsy_1634).
* Xanthosine 5'-phosphate <=> Xanthosine. Xanthosine 5'-phosphate + H2O <=> Xanthosine + Orthophosphate (R02719, EC 3.1.3.5). Catalysed by 5'/3'-nucleotidase: surE (Mpsy_2337).
* L-Asparagine <=> L-Aspartate. ATP + L-Aspartate + L-Glutamine + H2O <=> AMP + Diphosphate + L-Asparagine + L-Glutamate (R00578, EC 6.3.5.4). Catalysed by asparagine synthase (glutamine-hydrolysing): Mpsy_0507, Mpsy_0671.
* 5-Phosphoribosylamine <=> 5-Phospho-alpha-D-ribose 1-diphosphate. 5-Phosphoribosylamine + Diphosphate + L-Glutamate <=> L-Glutamine + 5-Phospho-alpha-D-ribose 1-diphosphate + H2O (R01072, EC 2.4.2.14). Catalysed by amidophosphoribosyltransferase: Mpsy_2782.
* L-Leucine <=> 4-Methyl-2-oxopentanoate. L-Leucine + 2-Oxoglutarate <=> 4-Methyl-2-oxopentanoate + L-Glutamate (R01090, EC 2.6.1.42). Catalysed by branched-chain amino acid aminotransferase: Mpsy_1548.
* beta-D-Glucose <=> beta-D-Glucose 6-phosphate. beta-D-Glucose + ADP <=> beta-D-Glucose 6-phosphate + AMP (R09086, EC 2.7.1.147). Catalysed by ADP-dependent phosphofructokinase/glucokinase: Mpsy_1159, Mpsy_1160.
* Homoisocitrate <=> 2-Oxoadipate. Homoisocitrate + NAD+ <=> 2-Oxoadipate + CO2 + NADH + H+ (R01934, EC 1.1.1.87). Catalysed by methanogen homoisocitrate dehydrogenase: Mpsy_2352.
* N-Acetylornithine <=> N-Acetyl-L-glutamate 5-semialdehyde. N-Acetylornithine + 2-Oxoglutarate <=> N-Acetyl-L-glutamate 5-semialdehyde + L-Glutamate (R02283, EC 2.6.1.11). Catalysed by acetylornithine/N-succinyldiaminopimelate aminotransferase: Mpsy_2324.
* 5-Phosphoribosylamine <=> 5'-Phosphoribosylglycinamide. ATP + 5-Phosphoribosylamine + Glycine <=> ADP + Orthophosphate + 5'-Phosphoribosylglycinamide (R04144, EC 6.3.4.13). Catalysed by phosphoribosylamine---glycine ligase: Mpsy_1080.
* 5'-Phosphoribosylglycinamide <=> 5'-Phosphoribosyl-N-formylglycinamide. 10-Formyltetrahydrofolate + 5'-Phosphoribosylglycinamide <=> Tetrahydrofolate + 5'-Phosphoribosyl-N-formylglycinamide (R04325, EC 2.1.2.2). Catalysed by phosphoribosylglycinamide formyltransferase 1: Mpsy_1821.
* 5'-Phosphoribosyl-N-formylglycinamide <=> 2-(Formamido)-N1-(5'-phosphoribosyl)acetamidine. ATP + 5'-Phosphoribosyl-N-formylglycinamide + L-Glutamine + H2O <=> ADP + Orthophosphate + 2-(Formamido)-N1-(5'-phosphoribosyl)acetamidine + L-Glutamate (R04463, EC 6.3.5.3). Catalysed by phosphoribosylformylglycinamidine synthase subunit PurS: Mpsy_0419; phosphoribosylformylglycinamidine synthase subunit PurQ / glutaminase: Mpsy_0418; phosphoribosylformylglycinamidine synthase subunit PurL: Mpsy_2004.
* 2-(Formamido)-N1-(5'-phosphoribosyl)acetamidine <=> Aminoimidazole ribotide. ATP + 2-(Formamido)-N1-(5'-phosphoribosyl)acetamidine <=> ADP + Orthophosphate + Aminoimidazole ribotide (R04208, EC 6.3.3.1). Catalysed by phosphoribosylformylglycinamidine cyclo-ligase: Mpsy_2179.
* 5-Carboxyamino-1-(5-phospho-D-ribosyl)imidazole <=> 1-(5-Phospho-D-ribosyl)-5-amino-4-imidazolecarboxylate (R07405, EC 5.4.99.18). Catalysed by 5-(carboxyamino)imidazole ribonucleotide mutase: Mpsy_2766.
* 1-(5-Phospho-D-ribosyl)-5-amino-4-imidazolecarboxylate <=> 1-(5'-Phosphoribosyl)-5-amino-4-(N-succinocarboxamide)-imidazole. ATP + 1-(5-Phospho-D-ribosyl)-5-amino-4-imidazolecarboxylate + L-Aspartate <=> ADP + Orthophosphate + 1-(5'-Phosphoribosyl)-5-amino-4-(N-succinocarboxamide)-imidazole (R04591, EC 6.3.2.6). Catalysed by phosphoribosylaminoimidazole-succinocarboxamide synthase: Mpsy_2014.
* 1-(5'-Phosphoribosyl)-5-amino-4-(N-succinocarboxamide)-imidazole <=> 1-(5'-Phosphoribosyl)-5-amino-4-imidazolecarboxamide. 1-(5'-Phosphoribosyl)-5-amino-4-(N-succinocarboxamide)-imidazole <=> Fumarate + 1-(5'-Phosphoribosyl)-5-amino-4-imidazolecarboxamide (R04559, EC 4.3.2.2). Catalysed by adenylosuccinate lyase: Mpsy_1056.
* 1-(5'-Phosphoribosyl)-5-amino-4-imidazolecarboxamide <=> 1-(5'-Phosphoribosyl)-5-formamido-4-imidazolecarboxamide. 10-Formyltetrahydrofolate + 1-(5'-Phosphoribosyl)-5-amino-4-imidazolecarboxamide <=> Tetrahydrofolate + 1-(5'-Phosphoribosyl)-5-formamido-4-imidazolecarboxamide (R04560, EC 2.1.2.3). Catalysed by phosphoribosylaminoimidazolecarboxamide formyltransferase / IMP cyclohydrolase: purH.
* 1-(5'-Phosphoribosyl)-5-amino-4-imidazolecarboxamide <=> 1-(5'-Phosphoribosyl)-5-formamido-4-imidazolecarboxamide. Formate + ATP + 1-(5'-Phosphoribosyl)-5-amino-4-imidazolecarboxamide <=> ADP + Orthophosphate + 1-(5'-Phosphoribosyl)-5-formamido-4-imidazolecarboxamide (R06975, EC 6.3.4.23). Catalysed by 5-formaminoimidazole-4-carboxamide-1-(beta)-D-ribofuranosyl 5'-monophosphate synthetase: purP (Mpsy_0967), Mpsy_1916.
* Homoisocitrate <=> (Z)-But-1-ene-1,2,4-tricarboxylate. Homoisocitrate <=> (Z)-But-1-ene-1,2,4-tricarboxylate + H2O (R04371, EC 4.2.1.114). Catalysed by methanogen homoaconitase large subunit: Mpsy_2821; methanogen homoaconitase small subunit: Mpsy_2354.
* alpha-D-Glucose <=> alpha-D-Glucose 6-phosphate. alpha-D-Glucose + ADP <=> alpha-D-Glucose 6-phosphate + AMP (R09085, EC 2.7.1.147). Catalysed by ADP-dependent phosphofructokinase/glucokinase: Mpsy_1159, Mpsy_1160.
* D-Fructose <=> D-Fructose 6-phosphate. ATP + D-Fructose <=> ADP + D-Fructose 6-phosphate (R00760, EC 2.7.1.4). Catalysed by fructokinase: Mpsy_2019.

## Other genes on the map
* Mpsy_0888: pyruvate phosphate dikinase [K01006; EC 2.7.9.1]
* Mpsy_2946: Rhodanese domain protein [K28982; EC 2.8.1.-]

## Modules complete in this genome
* Valine/isoleucine biosynthesis, pyruvate => valine / 2-oxobutanoate => isoleucine (M00019)
* Cysteine biosynthesis, serine => cysteine (M00021)
* Tryptophan biosynthesis, chorismate => tryptophan (M00023)
* C10-C20 isoprenoid biosynthesis, bacteria (M00364)
* C10-C20 isoprenoid biosynthesis, archaea (M00365)
* Leucine biosynthesis, 2-oxoisovalerate => 2-oxoisocaproate (M00432)
* C5 isoprenoid biosynthesis, mevalonate pathway, archaea (M00849)
* Heme biosynthesis, archaea, siroheme => heme (M00847)
* dTDP-L-Rha biosynthesis, Glc-1P => dTDP-L-Rha (M00793)
* Ergothioneine anaerobic biosynthesis, histidine => ergothioneine (M01063)

## Related pathways
* Glycolysis / Gluconeogenesis; Citrate cycle (TCA cycle); Pentose phosphate pathway; Ascorbate and aldarate metabolism; Ubiquinone and other terpenoid-quinone biosynthesis; Arginine biosynthesis; Purine metabolism; Alanine, aspartate and glutamate metabolism; Glycine, serine and threonine metabolism; Monobactam biosynthesis; Cysteine and methionine metabolism; Valine, leucine and isoleucine degradation; Valine, leucine and isoleucine biosynthesis; Lysine biosynthesis; Carbapenem biosynthesis; Histidine metabolism; Tryptophan metabolism; Phenylalanine, tyrosine and tryptophan biosynthesis; Novobiocin biosynthesis; Starch and sucrose metabolism; Streptomycin biosynthesis; Polyketide sugar unit biosynthesis; Acarbose and validamycin biosynthesis; Glycerophospholipid metabolism; Glyoxylate and dicarboxylate metabolism; Butanoate metabolism; Riboflavin metabolism; Pantothenate and CoA biosynthesis; Porphyrin metabolism; Terpenoid backbone biosynthesis; Biosynthesis of various plant secondary metabolites
